A KEGG organism pathway
Organism: Helicobacter pylori oki898 (Prokaryotes > Bacteria > Campylobacterota > Helicobacter)
Genes are placed on KEGG's reference pathway by orthology. The organism may not use every step.
Only part of this genome's gene assignments is listed here.

Reactions
  D-Glucose 1-phosphate => UDP-glucose. UTP + D-Glucose 1-phosphate <=> Diphosphate + UDP-glucose (R00289, EC 2.7.7.9). Catalysed by UTP--glucose-1-phosphate uridylyltransferase: HPOKI898_03780.
  D-Glucose 1-phosphate <=> D-Glucose 6-phosphate (R08639, EC 5.4.2.2). Catalysed by phosphomannomutase / phosphoglucomutase: HPOKI898_06770.
  D-Glucose => D-Glucose 6-phosphate. ATP + D-Glucose <=> ADP + D-Glucose 6-phosphate (R00299, EC 2.7.1.2). Catalysed by glucokinase: HPOKI898_05800.
  D-Glucose 6-phosphate <=> D-Fructose 6-phosphate (R00771, EC 5.3.1.9). Catalysed by glucose-6-phosphate isomerase: HPOKI898_06155.

The pathway described above: Starch and sucrose metabolism - Helicobacter pylori oki898
KEGG pathway hpyj00500
Class: Metabolism > Carbohydrate metabolism
